Metabolic pathways - Clavibacter phaseoli (part 6 of 6)
KEGG pathway cpha01100
Organism: Clavibacter phaseoli (Prokaryotes > Bacteria > Actinomycetota > Clavibacter)
Projected from a reference pathway through KEGG orthologs, so not all of it need apply to this organism.

## Further reactions
- Propanoate <=> Propanoyl phosphate. ATP + Propanoate <=> ADP + Propanoyl phosphate (R01353, EC 2.7.2.1). Catalysed by acetate kinase: FGI33_08845.
- D-Tagatose 6-phosphate <=> D-Tagatose 1,6-bisphosphate. D-Tagatose 6-phosphate + ATP <=> D-Tagatose 1,6-bisphosphate + ADP (R03236, EC 2.7.1.11). Catalysed by ATP-dependent phosphofructokinase / diphosphate-dependent phosphofructokinase: FGI33_10395.
- myo-Inositol 4-phosphate <=> myo-Inositol. myo-Inositol 4-phosphate + H2O <=> myo-Inositol + Orthophosphate (R01186, EC 3.1.3.25). Catalysed by myo-inositol-1(or 4)-monophosphatase: FGI33_03635, FGI33_14040.
- Glycerone <=> Glycerone phosphate. Phosphoenolpyruvate + Glycerone <=> Pyruvate + Glycerone phosphate (R01012, EC 2.7.1.121). Catalysed by phosphoenolpyruvate---glycerone phosphotransferase subunit DhaK: dhaK (FGI33_03975); phosphoenolpyruvate---glycerone phosphotransferase subunit DhaL: dhaL (FGI33_03980); phosphoenolpyruvate---glycerone phosphotransferase subunit DhaM: FGI33_03985.
- 4-Aminobutyraldehyde <=> 4-Aminobutanoate. 4-Aminobutyraldehyde + NADP+ + H2O <=> 4-Aminobutanoate + NADPH + H+ (R01986, EC 1.2.1.3). Catalysed by aldehyde dehydrogenase (NAD+): FGI33_12100.
- 4-Aminobutyraldehyde <=> 4-Aminobutanoate. 4-Aminobutyraldehyde + NAD+ + H2O <=> 4-Aminobutanoate + NADH + H+ (R02549, EC 1.2.1.3). Catalysed by aldehyde dehydrogenase (NAD+): FGI33_12100.
- Putrescine <=> N-Acetylputrescine. Acetyl-CoA + Putrescine <=> CoA + N-Acetylputrescine (R01154, EC 2.3.1.57). Catalysed by diamine N-acetyltransferase: FGI33_00605.
- 3,4-Dihydroxymandelaldehyde <=> 3,4-Dihydroxyphenylethyleneglycol. 3,4-Dihydroxyphenylethyleneglycol + NAD+ <=> 3,4-Dihydroxymandelaldehyde + NADH + H+ (R04880, EC 1.1.1.1). Catalysed by alcohol dehydrogenase: FGI33_02480; alcohol dehydrogenase, propanol-preferring: FGI33_06980.
- L-Glutamate 5-semialdehyde <=> L-Glutamate. L-Glutamate 5-semialdehyde + NAD+ + H2O <=> L-Glutamate + NADH + H+ (R00245, EC 1.2.1.88). Catalysed by RHH-type transcriptional regulator, proline utilization regulon repressor / proline dehydrogenase / delta 1-pyrroline-5-carboxylate dehydrogenase: FGI33_10305.
- D-Galactose <=> D-Tagatose (R13545, EC 5.3.1.4). Catalysed by L-arabinose isomerase: araA.
- UDP-L-arabinose <=> UDP-L-arabinofuranose (R09009, EC 5.4.99.9). Catalysed by UDP-galactopyranose mutase: glf.
- Arabinan <=> L-Arabinose. Arabinan + H2O <=> Arabinan + L-Arabinose (R01762, EC 3.2.1.55). Catalysed by alpha-L-arabinofuranosidase: FGI33_01120, FGI33_11750.
- Lactose <=> alpha-D-Glucose + D-Galactose. Lactose + H2O <=> alpha-D-Glucose + D-Galactose (R01678, EC 3.2.1.23). Catalysed by beta-galactosidase: FGI33_02570, FGI33_11565.
- Raffinose <=> Sucrose. Raffinose + H2O <=> D-Galactose + Sucrose (R01103, EC 3.2.1.22). Catalysed by alpha-galactosidase: FGI33_11715.
- Raffinose <=> Melibiose. Raffinose + H2O <=> Melibiose + D-Fructose (R02410, EC 3.2.1.26). Catalysed by beta-fructofuranosidase: FGI33_14155.
- Melibiose <=> D-Glucose. Melibiose + H2O <=> D-Galactose + D-Glucose (R01101, EC 3.2.1.22). Catalysed by alpha-galactosidase: FGI33_11715.
- Stachyose <=> D-Gal alpha 1->6D-Gal alpha 1->6D-Glucose. Stachyose + H2O <=> D-Gal alpha 1->6D-Gal alpha 1->6D-Glucose + D-Fructose (R03635, EC 3.2.1.26). Catalysed by beta-fructofuranosidase: FGI33_14155.
- D-Gal alpha 1->6D-Gal alpha 1->6D-Glucose <=> D-Galactose. D-Gal alpha 1->6D-Gal alpha 1->6D-Glucose + H2O <=> D-Galactose + Melibiose (R05549, EC 3.2.1.22). Catalysed by alpha-galactosidase: FGI33_11715.
- Raffinose <=> Stachyose. Stachyose + H2O <=> Raffinose + D-Galactose (R03634, EC 3.2.1.22). Catalysed by alpha-galactosidase: FGI33_11715.
- sn-Glycerol 3-phosphate <=> Glycerol. sn-Glycerol 3-phosphate + H2O <=> Glycerol + Orthophosphate (R00841, EC 3.1.3.21). Catalysed by glycerol-1-phosphatase: FGI33_03210.
- sn-Glycerol 3-phosphate <=> Glycerone phosphate. sn-Glycerol 3-phosphate + NAD+ <=> Glycerone phosphate + NADH + H+ (R00842, EC 1.1.1.94). Catalysed by glycerol-3-phosphate dehydrogenase (NAD(P)+): FGI33_06525.
- sn-Glycerol 3-phosphate <=> Glycerone phosphate. sn-Glycerol 3-phosphate + NADP+ <=> Glycerone phosphate + NADPH + H+ (R00844, EC 1.1.1.94). Catalysed by glycerol-3-phosphate dehydrogenase (NAD(P)+): FGI33_06525.
- sn-Glycerol 3-phosphate <=> Glycerol. ATP + Glycerol <=> ADP + sn-Glycerol 3-phosphate (R00847, EC 2.7.1.30). Catalysed by glycerol kinase: glpK (FGI33_03965).
- sn-Glycerol 3-phosphate <=> Glycerone phosphate. sn-Glycerol 3-phosphate + FAD <=> Glycerone phosphate + FADH2 (R00848, EC 1.1.5.3). Catalysed by glycerol-3-phosphate dehydrogenase: FGI33_04005.
- N-Acetyl-D-glucosamine 6-phosphate <=> D-Glucosamine 6-phosphate. N-Acetyl-D-glucosamine 6-phosphate + H2O <=> D-Glucosamine 6-phosphate + Acetate (R02059, EC 3.5.1.25). Catalysed by N-acetylglucosamine-6-phosphate deacetylase: nagA (FGI33_02460).
- Lactosylceramide <=> Globotriaosylceramide. H2O + Globotriaosylceramide <=> D-Galactose + Lactosylceramide (R05961, EC 3.2.1.22). Catalysed by alpha-galactosidase: FGI33_11715.
- CDP-diacylglycerol <=> Phosphatidylglycerophosphate. CDP-diacylglycerol + sn-Glycerol 3-phosphate <=> CMP + Phosphatidylglycerophosphate (R01801, EC 2.7.8.5). Catalysed by CDP-diacylglycerol---glycerol-3-phosphate 3-phosphatidyltransferase: pgsA (FGI33_02995).
- Cardiolipin <=> Phosphatidylglycerol. 2 Phosphatidylglycerol <=> Cardiolipin + Glycerol (R07390, EC 2.7.8.-). Catalysed by cardiolipin synthase A/B: cls (FGI33_14015).
- D-Glucose 6-phosphate <=> D-Glucose. ATP + D-Glucose <=> ADP + D-Glucose 6-phosphate (R00299, EC 2.7.1.2). Catalysed by glucokinase: FGI33_02415; glucokinase: FGI33_03735.
- D-Glucose 6-phosphate <=> D-Fructose 6-phosphate (R00771, EC 5.3.1.9). Catalysed by glucose-6-phosphate isomerase: FGI33_04465.
- Lactosylceramide <=> Glucosylceramide. Lactosylceramide + H2O <=> Glucosylceramide + D-Galactose (R03355, EC 3.2.1.23). Catalysed by beta-galactosidase: FGI33_02570, FGI33_11565.
- Glutathione <=> Cys-Gly. Glutathione + H2O <=> Cys-Gly + L-Glutamate (R00494, EC 3.4.19.13). Catalysed by gamma-glutamyltranspeptidase / glutathione hydrolase: FGI33_03495.
- Cys-Gly <=> Glycine + L-Cysteine. Cys-Gly + H2O <=> L-Cysteine + Glycine (R00899, EC 3.4.11.1, 3.4.11.2). Catalysed by leucyl aminopeptidase: FGI33_04935; aminopeptidase N: pepN (FGI33_05950).
- Glutathione <=> (5-L-Glutamyl)-L-amino acid. Glutathione + L-Amino acid <=> Cys-Gly + (5-L-Glutamyl)-L-amino acid (R01262, EC 2.3.2.2). Catalysed by gamma-glutamyltranspeptidase / glutathione hydrolase: FGI33_03495.
- R-S-Glutathione <=> R-S-Cysteinylglycine. R-S-Glutathione + H2O <=> R-S-Cysteinylglycine + L-Glutamate (R03916, EC 2.3.2.2). Catalysed by gamma-glutamyltranspeptidase / glutathione hydrolase: FGI33_03495.
- R-S-Cysteinylglycine <=> S-Substituted L-cysteine. R-S-Cysteinylglycine + H2O <=> S-Substituted L-cysteine + Glycine (R04951, EC 3.4.11.1, 3.4.11.2). Catalysed by leucyl aminopeptidase: FGI33_04935; aminopeptidase N: pepN.
- Glutathione disulfide <=> Glutathione. Hydrogen peroxide + 2 Glutathione <=> Glutathione disulfide + 2 H2O (R00274, EC 1.11.1.9). Catalysed by glutathione peroxidase: FGI33_04000.
- Peptide <=> L-Proline. Peptide + H2O <=> L-Proline + Peptide (R00135, EC 3.4.11.5). Catalysed by proline iminopeptidase: pip (FGI33_09260).
- L-Asparagine <=> L-Aspartate. L-Asparagine + H2O <=> L-Aspartate + Ammonia (R00485, EC 3.5.1.1). Catalysed by L-asparaginase / beta-aspartyl-peptidase: FGI33_05195.
- ITP <=> IMP. ITP + H2O <=> IMP + Diphosphate (R00720, EC 3.6.1.66). Catalysed by XTP/dITP diphosphohydrolase: FGI33_06785.
- ITP <=> IDP. ATP + IDP <=> ADP + ITP (R00722, EC 2.7.4.6). Catalysed by nucleoside-diphosphate kinase: FGI33_05800.
- Ethanol <=> Acetaldehyde. Ethanol + NADP+ <=> Acetaldehyde + NADPH + H+ (R00746, EC 1.1.1.2). Catalysed by alcohol dehydrogenase (NADP+): FGI33_01390, FGI33_10040.
- Ethanol <=> Acetaldehyde. Ethanol + NAD+ <=> Acetaldehyde + NADH + H+ (R00754, EC 1.1.1.1). Catalysed by alcohol dehydrogenase: FGI33_02480; alcohol dehydrogenase, propanol-preferring: FGI33_06980.
- Dolichyl phosphate D-mannose <=> GDP-mannose + Dolichyl phosphate. GDP-mannose + Dolichyl phosphate <=> GDP + Dolichyl phosphate D-mannose (R01009, EC 2.4.1.83). Catalysed by dolichol-phosphate mannosyltransferase: FGI33_02735.
- D-Ribose <=> D-Ribose 5-phosphate. ATP + D-Ribose <=> ADP + D-Ribose 5-phosphate (R01051, EC 2.7.1.15). Catalysed by ribokinase: FGI33_08610.
- O-Acetyl-L-homoserine <=> L-Homocysteine. O-Acetyl-L-homoserine + Hydrogen sulfide <=> L-Homocysteine + Acetate (R01287, EC 2.5.1.49). Catalysed by O-acetylhomoserine (thiol)-lyase: FGI33_01255, FGI33_06570, FGI33_12520.
- D-Xylose <=> D-Xylulose (R01432, EC 5.3.1.5). Catalysed by xylose isomerase: FGI33_08925.
- D-Xylose <=> Xylitol. Xylitol + Oxygen <=> D-Xylose + Hydrogen peroxide (R07152, EC 1.1.3.41). Catalysed by alditol oxidase: FGI33_02565.
- Deoxycytidine <=> dCMP. dCMP + H2O <=> Deoxycytidine + Orthophosphate (R01664, EC 3.1.3.5). Catalysed by 5'-nucleotidase: FGI33_07645; 5'-nucleotidase: FGI33_10965.
- Pyridoxal <=> Pyridoxine. Pyridoxine + NADP+ <=> Pyridoxal + NADPH + H+ (R01708, EC 1.1.1.65). Catalysed by pyridoxine 4-dehydrogenase: FGI33_05595, FGI33_13875.
- Pyridoxal <=> Pyridoxamine. Pyridoxamine + H2O + Oxygen <=> Pyridoxal + Ammonia + Hydrogen peroxide (R01710, EC 1.4.3.5). Catalysed by pyridoxamine 5'-phosphate oxidase: FGI33_07565.
- Pyridoxal <=> Pyridoxine. Pyridoxine + Oxygen <=> Pyridoxal + Hydrogen peroxide (R01711, EC 1.4.3.5). Catalysed by pyridoxamine 5'-phosphate oxidase: FGI33_07565.
- O-Acetyl-L-homoserine <=> L-Homoserine. Acetyl-CoA + L-Homoserine <=> CoA + O-Acetyl-L-homoserine (R01776, EC 2.3.1.31). Catalysed by homoserine O-acetyltransferase/O-succinyltransferase: FGI33_06575.
- O-Acetyl-L-homoserine <=> L-Homocysteine. O-Acetyl-L-homoserine + Thiosulfate + Thioredoxin + H+ <=> L-Homocysteine + Sulfite + Thioredoxin disulfide + Acetate (R02026). Catalysed by cystathionine gamma-synthase: FGI33_08970; O-acetylhomoserine (thiol)-lyase: FGI33_01255, FGI33_06570, FGI33_12520.
- Imidazole-4-acetaldehyde <=> Imidazole-4-acetate. Imidazole-4-acetaldehyde + NAD+ + H2O <=> Imidazole-4-acetate + NADH + H+ (R04065, EC 1.2.1.3). Catalysed by aldehyde dehydrogenase (NAD+): FGI33_12100.
- Mannitol <=> D-Mannitol 1-phosphate. D-Mannitol 1-phosphate + H2O <=> Mannitol + Orthophosphate (R02167, EC 3.1.3.22). Catalysed by mannitol-1-/sugar-/sorbitol-6-phosphatase: FGI33_12320.
- D-Mannitol 1-phosphate <=> D-Fructose 6-phosphate. D-Mannitol 1-phosphate + NAD+ <=> D-Fructose 6-phosphate + NADH + H+ (R00758, EC 1.1.1.17). Catalysed by mannitol-1-phosphate 5-dehydrogenase: FGI33_00335.
- Nicotinamide-beta-riboside <=> Nicotinamide. Nicotinamide-beta-riboside + Orthophosphate <=> Nicotinamide + alpha-D-Ribose 1-phosphate (R02294, EC 2.4.2.1). Catalysed by purine-nucleoside phosphorylase: FGI33_08350.
- Nicotinamide-beta-riboside <=> Nicotinamide D-ribonucleotide. Nicotinamide D-ribonucleotide + H2O <=> Nicotinamide-beta-riboside + Orthophosphate (R02323, EC 3.1.3.5). Catalysed by 5'-nucleotidase: FGI33_07645; 5'-nucleotidase: FGI33_10965.
- Nicotinamide D-ribonucleotide <=> NAD+. NAD+ + H2O <=> AMP + Nicotinamide D-ribonucleotide (R00103, EC 3.6.1.22). Catalysed by NAD+ diphosphatase: nudC.
- Nicotinamide D-ribonucleotide <=> NAD+. ATP + Nicotinamide D-ribonucleotide <=> Diphosphate + NAD+ (R00137, EC 2.7.7.18). Catalysed by nicotinate-nucleotide adenylyltransferase: FGI33_05750.
- Nicotinamide D-ribonucleotide <=> Nicotinate D-ribonucleotide. Nicotinamide D-ribonucleotide + H2O <=> Nicotinate D-ribonucleotide + Ammonia (R02322, EC 3.5.1.42). Catalysed by nicotinamide-nucleotide amidase: FGI33_03000.
- L-Rhamnose <=> L-Rhamnulose (R02437, EC 5.3.1.14). Catalysed by L-rhamnose isomerase / sugar isomerase: rhaI (FGI33_12655).
- L-Rhamnulose <=> L-Rhamnulose 1-phosphate. ATP + L-Rhamnulose <=> ADP + L-Rhamnulose 1-phosphate (R03014, EC 2.7.1.5). Catalysed by rhamnulokinase: FGI33_12665.
- Deoxycytidine <=> Deoxyuridine. Deoxycytidine + H2O <=> Deoxyuridine + Ammonia (R02485, EC 3.5.4.5). Catalysed by cytidine deaminase: FGI33_08395.
- Deoxyuridine <=> dUMP. ATP + Deoxyuridine <=> ADP + dUMP (R02099, EC 2.7.1.21). Catalysed by thymidine kinase: FGI33_08790.
- Deoxyuridine <=> dUMP. dUMP + H2O <=> Deoxyuridine + Orthophosphate (R02102, EC 3.1.3.5). Catalysed by 5'-nucleotidase: FGI33_07645; 5'-nucleotidase: FGI33_10965.
- Deoxyuridine <=> Uracil. Deoxyuridine + Orthophosphate <=> Uracil + 2-Deoxy-D-ribose 1-phosphate (R02484, EC 2.4.2.4, 2.4.2.1). Catalysed by thymidine phosphorylase: FGI33_08390; purine-nucleoside phosphorylase: FGI33_08350.
- Mannitol <=> D-Mannitol 1-phosphate. Protein N(pi)-phospho-L-histidine + Mannitol <=> Protein histidine + D-Mannitol 1-phosphate (R02704, EC 2.7.1.197). Catalysed by mannitol PTS system EIIA component: FGI33_00330, FGI33_04375; mannitol PTS system EIICBA or EIICB component: FGI33_00325.
- beta-D-Fructose 6-phosphate <=> alpha-D-Glucose 6-phosphate. alpha-D-Glucose 6-phosphate <=> beta-D-Fructose 6-phosphate (R02740, EC 5.3.1.9). Catalysed by glucose-6-phosphate isomerase: FGI33_04465.
- 2-Deoxy-D-ribose 5-phosphate <=> D-Glyceraldehyde 3-phosphate. 2-Deoxy-D-ribose 5-phosphate <=> D-Glyceraldehyde 3-phosphate + Acetaldehyde (R01066, EC 4.1.2.4). Catalysed by deoxyribose-phosphate aldolase: FGI33_13450.
- 2-Deoxy-D-ribose 5-phosphate <=> Deoxyribose. 2-Deoxy-D-ribose 5-phosphate + ADP <=> Deoxyribose + ATP (R02750, EC 2.7.1.15). Catalysed by ribokinase: FGI33_08610.
- 3-Oxoacyl-[acyl-carrier protein] <=> (3R)-3-Hydroxyacyl-[acyl-carrier protein]. (3R)-3-Hydroxyacyl-[acyl-carrier protein] + NADP+ <=> 3-Oxoacyl-[acyl-carrier protein] + NADPH + H+ (R02767, EC 1.1.1.100). Catalysed by 3-oxoacyl-[acyl-carrier protein] reductase: FGI33_04165, FGI33_04535, FGI33_05185.
- UDP-N-acetylmuramoyl-L-alanine <=> UDP-N-acetylmuramoyl-L-alanyl-D-glutamate. ATP + UDP-N-acetylmuramoyl-L-alanine + D-Glutamate <=> ADP + Orthophosphate + UDP-N-acetylmuramoyl-L-alanyl-D-glutamate (R02783, EC 6.3.2.9). Catalysed by UDP-N-acetylmuramoylalanine--D-glutamate ligase: FGI33_03810.
- UDP-N-acetylmuramoyl-L-alanyl-gamma-D-glutamyl-L-lysine <=> UDPMurNAc(oyl-L-Ala-D-gamma-Glu-L-Lys-D-Ala-D-Ala). ATP + UDP-N-acetylmuramoyl-L-alanyl-gamma-D-glutamyl-L-lysine + D-Alanyl-D-alanine <=> ADP + Orthophosphate + UDPMurNAc(oyl-L-Ala-D-gamma-Glu-L-Lys-D-Ala-D-Ala) (R04573, EC 6.3.2.10). Catalysed by UDP-N-acetylmuramoyl-tripeptide--D-alanyl-D-alanine ligase: FGI33_03800.
- UDPMurNAc(oyl-L-Ala-D-gamma-Glu-L-Lys-D-Ala-D-Ala) <=> MurAc(oyl-L-Ala-D-gamma-Glu-L-Lys-D-Ala-D-Ala)-diphospho-undecaprenol. UDPMurNAc(oyl-L-Ala-D-gamma-Glu-L-Lys-D-Ala-D-Ala) + di-trans,poly-cis-Undecaprenyl phosphate <=> UMP + MurAc(oyl-L-Ala-D-gamma-Glu-L-Lys-D-Ala-D-Ala)-diphospho-undecaprenol (R05629, EC 2.7.8.13). Catalysed by phospho-N-acetylmuramoyl-pentapeptide-transferase: FGI33_03805.
- MurAc(oyl-L-Ala-D-gamma-Glu-L-Lys-D-Ala-D-Ala)-diphospho-undecaprenol <=> Undecaprenyl-diphospho-N-acetylmuramoyl-(N-acetylglucosamine)-L-alanyl-gamma-D-glutamyl-L-lysyl-D-alanyl-D-alanine. MurAc(oyl-L-Ala-D-gamma-Glu-L-Lys-D-Ala-D-Ala)-diphospho-undecaprenol + UDP-N-acetyl-alpha-D-glucosamine <=> Undecaprenyl-diphospho-N-acetylmuramoyl-(N-acetylglucosamine)-L-alanyl-gamma-D-glutamyl-L-lysyl-D-alanyl-D-alanine + UDP (R05662, EC 2.4.1.227). Catalysed by UDP-N-acetylglucosamine--N-acetylmuramyl-(pentapeptide) pyrophosphoryl-undecaprenol N-acetylglucosamine transferase: murG.
- Undecaprenyl-diphospho-N-acetylmuramoyl-(N-acetylglucosamine)-L-alanyl-gamma-D-glutamyl-L-lysyl-D-alanyl-D-alanine <=> Undecaprenyl-diphospho-N-acetylmuramoyl-(N-acetylglucosamine)-L-alanyl-D-isoglutaminyl-L-lysyl-D-alanyl-D-alanine. ATP + Undecaprenyl-diphospho-N-acetylmuramoyl-(N-acetylglucosamine)-L-alanyl-gamma-D-glutamyl-L-lysyl-D-alanyl-D-alanine + Ammonia <=> ADP + Orthophosphate + Undecaprenyl-diphospho-N-acetylmuramoyl-(N-acetylglucosamine)-L-alanyl-D-isoglutaminyl-L-lysyl-D-alanyl-D-alanine (R05030, EC 6.3.5.13). Catalysed by lipid II isoglutaminyl synthase (glutamine-hydrolysing): FGI33_04915.
- XTP <=> Xanthosine 5'-phosphate. XTP + H2O <=> Xanthosine 5'-phosphate + Diphosphate (R02720, EC 3.6.1.66). Catalysed by XTP/dITP diphosphohydrolase: FGI33_06785.
- Pantetheine <=> Pantetheine 4'-phosphate. ATP + Pantetheine <=> ADP + Pantetheine 4'-phosphate (R02971, EC 2.7.1.33). Catalysed by type I pantothenate kinase: FGI33_00395.
- UDP-N-acetylmuramoyl-L-alanine <=> UDP-N-acetylmuramate. ATP + UDP-N-acetylmuramate + L-Alanine <=> ADP + Orthophosphate + UDP-N-acetylmuramoyl-L-alanine (R03193, EC 6.3.2.8). Catalysed by UDP-N-acetylmuramate--alanine ligase: murC (FGI33_03825).
- O-Acetyl-L-homoserine <=> L-Cystathionine. O-Acetyl-L-homoserine + L-Cysteine <=> L-Cystathionine + Acetate (R03217, EC 2.5.1.48). Catalysed by cystathionine gamma-synthase: FGI33_08970.
- 4-Trimethylammoniobutanal <=> 4-Trimethylammoniobutanoate. 4-Trimethylammoniobutanal + NAD+ + H2O <=> 4-Trimethylammoniobutanoate + NADH + H+ (R03283, EC 1.2.1.3). Catalysed by aldehyde dehydrogenase (NAD+): FGI33_12100.
- 2-Carboxy-2,5-dihydro-5-oxofuran-2-acetate <=> 2-Oxo-2,3-dihydrofuran-5-acetate. 2-Carboxy-2,5-dihydro-5-oxofuran-2-acetate <=> 2-Oxo-2,3-dihydrofuran-5-acetate + CO2 (R03470, EC 4.1.1.44). Catalysed by 4-carboxymuconolactone decarboxylase: FGI33_09450.
- Carbamate <=> Carbamoyl phosphate. ATP + Carbamate <=> ADP + Carbamoyl phosphate (R01395, EC 6.3.5.5). Catalysed by carbamoyl-phosphate synthase large subunit: carB; carbamoyl-phosphate synthase small subunit: carA.
- D-Allose 6-phosphate <=> D-Allulose 6-phosphate (R09030, EC 5.3.1.6). Catalysed by ribose 5-phosphate isomerase B: FGI33_05940, FGI33_09420.
- L-Selenocysteine <=> L-Alanine + Hydrogen selenide. L-Selenocysteine + Reduced acceptor <=> Hydrogen selenide + L-Alanine + Acceptor (R03599, EC 4.4.1.16). Catalysed by cysteine desulfurase / selenocysteine lyase: sufS (FGI33_02120).
- Phylloquinone <=> Phylloquinol. Phylloquinone + NADH + H+ <=> Phylloquinol + NAD+ (R03816, EC 1.6.5.2). Catalysed by NAD(P)H dehydrogenase (quinone): FGI33_04780, FGI33_13550, FGI33_13890.
- Glutaminyl-tRNA <=> L-Glutamyl-tRNA(Gln). Glutaminyl-tRNA + L-Glutamate + Orthophosphate + ADP <=> L-Glutamyl-tRNA(Gln) + L-Glutamine + ATP + H2O (R03905, EC 6.3.5.7). Catalysed by aspartyl-tRNA(Asn)/glutamyl-tRNA(Gln) amidotransferase subunit A: gatA (FGI33_06210); aspartyl-tRNA(Asn)/glutamyl-tRNA(Gln) amidotransferase subunit B: gatB (FGI33_06205); aspartyl-tRNA(Asn)/glutamyl-tRNA(Gln) amidotransferase subunit C: gatC (FGI33_06215).
- alpha-D-Galactosyl-(1->4)-beta-D-galactosyl-(1->4)-beta-D-glucosyl-(1<->1)-ceramide <=> Lactosylceramide. alpha-D-Galactosyl-(1->4)-beta-D-galactosyl-(1->4)-beta-D-glucosyl-(1<->1)-ceramide + H2O <=> D-Galactose + Lactosylceramide (R03618, EC 3.2.1.22). Catalysed by alpha-galactosidase: FGI33_11715.
- O-1-Alk-1-enyl-2-acyl-sn-glycero-3-phosphoethanolamine <=> 1-Alkenyl-2-acylglycerol. O-1-Alk-1-enyl-2-acyl-sn-glycero-3-phosphoethanolamine + H2O <=> 1-Alkenyl-2-acylglycerol + Ethanolamine phosphate (R07381, EC 3.1.4.3). Catalysed by phospholipase C: FGI33_10855.
- Phenylpropanoate <=> cis-3-(Carboxy-ethyl)-3,5-cyclo-hexadiene-1,2-diol. Phenylpropanoate + Oxygen + NADH + H+ <=> cis-3-(Carboxy-ethyl)-3,5-cyclo-hexadiene-1,2-diol + NAD+ (R06782, EC 1.14.12.19). Catalysed by 3-phenylpropionate/trans-cinnamate dioxygenase ferredoxin component: FGI33_04500.
- 5-Hydroxyindoleacetaldehyde <=> 5-Hydroxyindoleacetate. 5-Hydroxyindoleacetaldehyde + NAD+ + H2O <=> 5-Hydroxyindoleacetate + H+ + NADH (R04903, EC 1.2.1.3). Catalysed by aldehyde dehydrogenase (NAD+): FGI33_12100.
- L-Selenocysteine <=> L-Selenocystathionine. O-Phosphorylhomoserine + L-Selenocysteine <=> L-Selenocystathionine + Orthophosphate (R04944, EC 2.5.1.48). Catalysed by cystathionine gamma-synthase: FGI33_08970.
- Selenohomocysteine <=> L-Selenomethionine. Selenohomocysteine + 5-Methyltetrahydropteroyltri-L-glutamate <=> L-Selenomethionine + Tetrahydropteroyltri-L-glutamate (R09365, EC 2.1.1.14). Catalysed by 5-methyltetrahydropteroyltriglutamate--homocysteine methyltransferase: FGI33_02865, FGI33_12525.
- L-Selenomethionine <=> Selenomethionyl-tRNA(Met). ATP + L-Selenomethionine + tRNA(Met) <=> AMP + Diphosphate + Selenomethionyl-tRNA(Met) (R04773, EC 6.1.1.10). Catalysed by methionyl-tRNA synthetase: FGI33_01405.
- L-Selenocysteine <=> L-Selenocystathionine. O-Succinyl-L-homoserine + L-Selenocysteine <=> L-Selenocystathionine + Succinate (R04946, EC 2.5.1.48). Catalysed by cystathionine gamma-synthase: FGI33_08970.
- trans-3-Chloroacrylic acid <=> trans-3-Chloroallyl aldehyde. trans-3-Chloroallyl aldehyde + H2O <=> trans-3-Chloroacrylic acid + 2 H+ (R05237, EC 1.2.1.3). Catalysed by aldehyde dehydrogenase (NAD+): FGI33_12100.
- trans-3-Chloroallyl aldehyde <=> trans-3-Chloro-2-propene-1-ol. trans-3-Chloro-2-propene-1-ol + NAD+ <=> trans-3-Chloroallyl aldehyde + NADH + H+ (R05233, EC 1.1.1.1). Catalysed by alcohol dehydrogenase: FGI33_02480; alcohol dehydrogenase, propanol-preferring: FGI33_06980.
- cis-3-Chloroacrylic acid <=> cis-3-Chloroallyl aldehyde. cis-3-Chloroallyl aldehyde + H2O <=> cis-3-Chloroacrylic acid + 2 H+ (R05238, EC 1.2.1.3). Catalysed by aldehyde dehydrogenase (NAD+): FGI33_12100.
- cis-3-Chloroallyl aldehyde <=> cis-3-Chloro-2-propene-1-ol. cis-3-Chloro-2-propene-1-ol + NAD+ <=> cis-3-Chloroallyl aldehyde + NADH + H+ (R05234, EC 1.1.1.1). Catalysed by alcohol dehydrogenase: FGI33_02480; alcohol dehydrogenase, propanol-preferring: FGI33_06980.
- Chloroacetic acid <=> Chloroacetaldehyde. Chloroacetaldehyde + NAD+ + H2O <=> Chloroacetic acid + NADH + H+ (R05286, EC 1.2.1.3). Catalysed by aldehyde dehydrogenase (NAD+): FGI33_12100.
- Adipate semialdehyde <=> Adipate. Adipate semialdehyde + NADP+ + H2O <=> Adipate + NADPH + H+ (R05099, EC 1.2.1.4). Catalysed by NADP-dependent aldehyde dehydrogenase: FGI33_09290.
- cis-2-Chloro-4-carboxymethylenebut-2-en-1,4-olide <=> 2-Chloromaleylacetate. cis-2-Chloro-4-carboxymethylenebut-2-en-1,4-olide + H2O <=> 2-Chloromaleylacetate (R05511, EC 3.1.1.45). Catalysed by carboxymethylenebutenolidase: FGI33_05625, FGI33_13435.
- 4-Chlorocatechol <=> 5-Chloro-2-hydroxymuconic semialdehyde. 4-Chlorocatechol + Oxygen <=> 5-Chloro-2-hydroxymuconic semialdehyde (R05406, EC 1.13.11.2). Catalysed by catechol 2,3-dioxygenase: FGI33_04615.
- Biuret <=> Urea-1-carboxylate. Biuret + H2O <=> Urea-1-carboxylate + Ammonia (R05563, EC 3.5.1.84). Catalysed by biuret amidohydrolase: FGI33_12335.
- L-Allothreonine <=> Glycine. L-Allothreonine <=> Glycine + Acetaldehyde (R06171, EC 4.1.2.48). Catalysed by threonine aldolase: FGI33_11440.
- (R)-Lipoate <=> Lipoyl-AMP. ATP + (R)-Lipoate <=> Diphosphate + Lipoyl-AMP (R07770, EC 6.3.1.20). Catalysed by lipoate---protein ligase: FGI33_10840.
- 4-Fluoromuconolactone <=> 2-Maleylacetate. 4-Fluoromuconolactone + H2O <=> 2-Maleylacetate + Hydrofluoric acid (R08121, EC 3.1.1.45). Catalysed by carboxymethylenebutenolidase: FGI33_05625, FGI33_13435.
- 1D-chiro-Inositol <=> 1-Keto-D-chiro-inositol. 1D-chiro-Inositol + NAD+ <=> 1-Keto-D-chiro-inositol + NADH + H+ (R09951, EC 1.1.1.369). Catalysed by myo-inositol 2-dehydrogenase / D-chiro-inositol 1-dehydrogenase: iolG.
- Linamarin <=> Acetone cyanohydrin. Linamarin + H2O <=> Acetone cyanohydrin + beta-D-Glucose (R10040, EC 3.2.1.21). Catalysed by beta-glucosidase: FGI33_08090, FGI33_08580; beta-glucosidase: FGI33_01905, FGI33_08920.
- (S)-2-Aminobutanoate <=> 2-Oxobutanoate. (S)-2-Aminobutanoate + 2-Oxoglutarate <=> 2-Oxobutanoate + L-Glutamate (R10991, EC 2.6.1.42). Catalysed by branched-chain amino acid aminotransferase: FGI33_07760.
- (R)-Lipoate <=> Enzyme N6-(lipoyl)lysine. ATP + (R)-Lipoate + [Lipoyl-carrier protein]-L-lysine <=> Protein N6-(lipoyl)lysine + AMP + Diphosphate (R11143, EC 6.3.1.20). Catalysed by lipoate---protein ligase: FGI33_10840.
- (R)-Lipoate <=> Lipoylprotein. ATP + (R)-Lipoate + Glycine cleavage system H <=> Lipoylprotein + AMP + Diphosphate (R12433, EC 6.3.1.20). Catalysed by lipoate---protein ligase: FGI33_10840.
- Dihydrolipoate <=> Dihydrolipoyl-AMP. ATP + Dihydrolipoate <=> Dihydrolipoyl-AMP + Diphosphate (R12434). Catalysed by lipoate---protein ligase: FGI33_10840.
- Daidzin <=> Daidzein. Daidzin + H2O <=> Daidzein + beta-D-Glucose (R13051, EC 3.2.1.21). Catalysed by beta-glucosidase: FGI33_08090, FGI33_08580; beta-glucosidase: FGI33_01905, FGI33_08920.
- Acyl-[acyl-carrier protein] + Malonyl-[acyl-carrier protein] <=> 3-Oxoacyl-[acyl-carrier protein] + CO2 + Acyl-carrier protein (R02768, EC 2.3.1.179). Catalysed by 3-oxoacyl-[acyl-carrier-protein] synthase II: FGI33_05080.

## Other genes on the map
- atpB (FGI33_07480): F0F1 ATP synthase subunit A [K02108]
- FGI33_07470: F0F1 ATP synthase subunit B [K02109]
- FGI33_07475: ATP synthase F0 subunit C [K02110]
- FGI33_07460: F0F1 ATP synthase subunit alpha [K02111; EC 7.1.2.2, 7.2.2.1]
- atpD (FGI33_07450): F0F1 ATP synthase subunit beta [K02112; EC 7.1.2.2, 7.2.2.1]
- FGI33_07465: F0F1 ATP synthase subunit delta [K02113]
- FGI33_07445: F0F1 ATP synthase subunit epsilon [K02114]
- FGI33_07455: F0F1 ATP synthase subunit gamma [K02115]
- ctaD (FGI33_03910): cytochrome c oxidase subunit I [K02274; EC 7.1.1.9]
- coxB (FGI33_03905): cytochrome c oxidase subunit II [K02275; EC 7.1.1.9]
- FGI33_03950: heme-copper oxidase subunit III [K02276; EC 7.1.1.9]
- FGI33_11570: glucosamine-6-phosphate deaminase [K02564; EC 3.5.99.6]
- FGI33_14570: glucosamine-6-phosphate deaminase [K02564; EC 3.5.99.6]
- FGI33_03790: penicillin-binding protein 2 [K03587; EC 3.4.16.4]
- FGI33_01855: NAD(P)/FAD-dependent oxidoreductase [K03885; EC 1.6.5.9]
- FGI33_03945: c-type cytochrome [K03889; EC 7.1.1.8]
- FGI33_03940: Rieske 2Fe-2S domain-containing protein [K03890; EC 7.1.1.8]
- FGI33_03935: ubiquinol-cytochrome c reductase cytochrome b subunit [K03891; EC 7.1.1.8]
- FGI33_13045: penicillin-binding protein 2 [K05364]
- FGI33_04605: D-alanyl-D-alanine carboxypeptidase [K07258; EC 3.4.16.4]
- FGI33_02800: D-alanyl-D-alanine carboxypeptidase [K07259; EC 3.4.16.4, 3.4.21.-]
- dacB (FGI33_08660): D-alanyl-D-alanine carboxypeptidase/D-alanyl-D-alanine-endopeptidase [K07259; EC 3.4.16.4, 3.4.21.-]
- FGI33_01440: hypothetical protein [K14340; EC 2.4.1.-]
- FGI33_03915: cytochrome c oxidase subunit 4 [K27109; EC 7.1.1.9]

## Modules complete in this genome
- Valine/isoleucine biosynthesis, pyruvate => valine / 2-oxobutanoate => isoleucine (M00019)
- Serine biosynthesis, glycerate-3P => serine (M00020)
- Cysteine biosynthesis, serine => cysteine (M00021)
- C10-C20 isoprenoid biosynthesis, bacteria (M00364)
- C10-C20 isoprenoid biosynthesis, archaea (M00365)
- Histidine biosynthesis, PRPP => histidine (M00026)
- Ornithine biosynthesis, glutamate => ornithine (M00028)
- De novo purine biosynthesis, PRPP + glutamine => IMP (M00048)
- Adenine ribonucleotide biosynthesis, IMP => ADP,ATP (M00049)
- Guanine ribonucleotide biosynthesis, IMP => GDP,GTP (M00050)
- Pyrimidine ribonucleotide biosynthesis, UMP => UDP/UTP,CDP/CTP (M00052)
- Deoxyribonucleotide biosynthesis, ADP/GDP/CDP/UDP => dATP/dGTP/dCTP/dUTP (M00053)
- beta-Oxidation, acyl-CoA synthesis (M00086)
- Formaldehyde assimilation, ribulose monophosphate pathway (M00345)
- Succinate dehydrogenase, prokaryotes (M00149)
- Citrate cycle, first carbon oxidation, oxaloacetate => 2-oxoglutarate (M00010)
- Citrate cycle, second carbon oxidation, 2-oxoglutarate => oxaloacetate (M00011)
- Glycolysis, core module involving three-carbon compounds (M00002)
- Gluconeogenesis, oxaloacetate => fructose-6P (M00003)
- Pentose phosphate pathway (Pentose phosphate cycle) (M00004)
- PRPP biosynthesis, ribose-5P => PRPP (M00005)
- Pentose phosphate pathway, oxidative phase, glucose-6P => ribulose-5P (M00006)
- Glycolysis (Embden-Meyerhof pathway), glucose => pyruvate (M00001)
- Pantothenate biosynthesis, valine/L-aspartate => pantothenate (M00119)
- Pentose phosphate pathway, non-oxidative phase, fructose-6P => ribose-5P (M00007)
- Citrate cycle (TCA cycle, Krebs cycle) (M00009)
- Proline biosynthesis, glutamate => proline (M00015)
- Lysine biosynthesis, succinyl-DAP pathway, aspartate => lysine (M00016)
- Threonine biosynthesis, aspartate => homoserine => threonine (M00018)
- Coenzyme A biosynthesis, pantothenate => CoA (M00120)
- C5 isoprenoid biosynthesis, non-mevalonate pathway (M00096)
- Cytochrome bc1 complex respiratory unit (M00151)
- Cytochrome c oxidase, prokaryotes (M00155)
- UDP-Glc biosynthesis, Glc => UDP-Glc (M00549)
- Glycine cleavage system (M00621)
- Galactose degradation, Leloir pathway, galactose => alpha-D-glucose-1P (M00632)
- UDP-Gal biosynthesis, Gal => UDP-Gal (M00554)
- Isoleucine biosynthesis, threonine => 2-oxobutanoate => isoleucine (M00570)
- F-type ATPase, prokaryotes and chloroplasts (M00157)
- Phosphate acetyltransferase-acetate kinase pathway, acetyl-CoA => acetate (M00579)
- Leucine biosynthesis, 2-oxoisovalerate => 2-oxoisocaproate (M00432)
- Pyruvate oxidation, pyruvate => acetyl-CoA (M00307)
- Arginine biosynthesis, ornithine => arginine (M00844)
- dTDP-L-Rha biosynthesis, Glc-1P => dTDP-L-Rha (M00793)
- Lipoic acid biosynthesis, plants and bacteria, octanoyl-ACP => dihydrolipoyl-E2/H (M00881)
- Pyrimidine deoxyribonucleotide biosynthesis, UDP => dTTP (M00938)
- Proline degradation, proline => glutamate (M00970)
- UDP-GlcNAc biosynthesis, prokaryotes, Fru-6P => UDP-GlcNAc (M00909)
- Pyridoxal phosphate biosynthesis, R5P + glyceraldehyde-3P + glutamine => pyridoxal-P (M00916)
- UDP-MurNAc biosynthesis, Fru-6P => UDP-MurNAc (M00995)
- GDP-L-Fuc biosynthesis, GDP-Man => GDP-L-Fuc (M01016)
- Ornithine-ammonia cycle (M00978)
- UDP-Galf biosynthesis, UDP-Glc => UDP-Galf (M01004)
- Methylcitrate cycle (M00982)
- GDP-Man biosynthesis, Fru-6P => GDP-Man (M01000)

## Related pathways
- Glycolysis / Gluconeogenesis; Citrate cycle (TCA cycle); Pentose phosphate pathway; Pentose and glucuronate interconversions; Fructose and mannose metabolism; Galactose metabolism; Ascorbate and aldarate metabolism; Fatty acid biosynthesis; Fatty acid degradation; Mycolic acid biosynthesis; Secondary bile acid biosynthesis; Ubiquinone and other terpenoid-quinone biosynthesis; Oxidative phosphorylation; Arginine biosynthesis; Purine metabolism; Pyrimidine metabolism; Alanine, aspartate and glutamate metabolism; Glycine, serine and threonine metabolism; Monobactam biosynthesis; Cysteine and methionine metabolism; Valine, leucine and isoleucine degradation; Valine, leucine and isoleucine biosynthesis; Lysine biosynthesis; Lysine degradation; Penicillin and cephalosporin biosynthesis; Arginine and proline metabolism; Carbapenem biosynthesis; Histidine metabolism; Tyrosine metabolism; Phenylalanine metabolism; Chlorocyclohexane and chlorobenzene degradation; Benzoate degradation; Fluorobenzoate degradation; Tryptophan metabolism; Phenylalanine, tyrosine and tryptophan biosynthesis; Novobiocin biosynthesis; beta-Alanine metabolism; Taurine and hypotaurine metabolism; Phosphonate and phosphinate metabolism; Selenocompound metabolism; Cyanoamino acid metabolism; D-Amino acid metabolism; Glutathione metabolism; Starch and sucrose metabolism; Other glycan degradation; Other types of O-glycan biosynthesis; Mannose type O-glycan biosynthesis; Amino sugar and nucleotide sugar metabolism; Streptomycin biosynthesis; Polyketide sugar unit biosynthesis; Acarbose and validamycin biosynthesis; Biosynthesis of various nucleotide sugars; O-Antigen repeat unit biosynthesis; Exopolysaccharide biosynthesis; Peptidoglycan biosynthesis; Teichoic acid biosynthesis; Glycerolipid metabolism; Inositol phosphate metabolism; Glycerophospholipid metabolism; Arabinogalactan biosynthesis - Mycobacterium; alpha-Linolenic acid metabolism; Sphingolipid metabolism; Pyruvate metabolism; Xylene degradation; Toluene degradation; Chloroalkane and chloroalkene degradation; Naphthalene degradation; Glyoxylate and dicarboxylate metabolism; Nitrotoluene degradation; Propanoate metabolism; Styrene degradation; Butanoate metabolism; C5-Branched dibasic acid metabolism; One carbon pool by folate; Methane metabolism; Carbon fixation by Calvin cycle; Other carbon fixation pathways; Thiamine metabolism; Riboflavin metabolism; Vitamin B6 metabolism; Nicotinate and nicotinamide metabolism; Pantothenate and CoA biosynthesis; Biotin metabolism; Lipoic acid metabolism; Folate biosynthesis; Porphyrin metabolism; Terpenoid backbone biosynthesis; Pinene, camphor and geraniol degradation; Nitrogen metabolism; Sulfur metabolism; Caprolactam degradation; Degradation of flavonoids; Biosynthesis of various siderophores; Steroid degradation; Biosynthesis of various plant secondary metabolites; Biosynthesis of unsaturated fatty acids
